KBase model GCF_000348785.1: Oxidative Phosphorylation
Organism: Ilumatobacter coccineus YM16-304
8 reactions and 10 genes.
The model file names no subsystems; reactions are grouped by the subsystem or pathway that their identifiers have in BiGG, VMH, KEGG or MetaCyc, so a group may be only a fragment of its pathway.

reaction | equation | compartment | EC | gene rule | PMID
hydrogenase (ubiquinone-8: 2 protons) | 2 H+ [cytosol] + H2 [cytosol] + Ubiquinone-8 [cytosol] → 2 H+ [extracellular space] + Ubiquinol-8 [cytosol] | several | 1.18.99.1 | YM304_RS07085 | -
succinate dehyrdogenase | FADH2 + Ubiquinone-8 → FAD + H+ + Ubiquinol-8 | cytosol | - | YM304_RS03765 and YM304_RS03770 | -
quinone reductase | NADH + H+ + 2-Demethylmenaquinone 8 → NAD + 2-Demethylmenaquinol 8 | cytosol | 1.6.5.2, 1.6.5.3 | YM304_RS16330 and YM304_RS06585 | -
lactate oxidation | L-Lactate + Ubiquinone-8 → Pyruvate + Ubiquinol-8 | cytosol | 1.1.2.3 | YM304_RS12225 | -
NADH dehydrogenase (menaquinone-8 & 0 protons) | NADH + H+ + Menaquinone 8 → NAD + Menaquinol 8 | cytosol | 1.6.5.3 | YM304_RS16330 and YM304_RS06585 | -
cytochrome oxidase bd (menaquinol-8: 2 protons) | 0.5 O2 [cytosol] + 2 H+ [cytosol] + Menaquinol 8 [cytosol] → H2O [cytosol] + 2 H+ [extracellular space] + Menaquinone 8 [cytosol] | several | - | YM304_RS02055 or YM304_RS07085 or YM304_RS07080 or YM304_RS03760 | -
glycerol-3-phosphate dehydrogenase (menaquinone-8) | Glycerol-3-phosphate + Menaquinone 8 → Glycerone-phosphate + Menaquinol 8 | cytosol | 1.1.99.5 | YM304_RS07680 | -
L-Lactate dehydrogenase (menaquinone) | L-Lactate + Menaquinone 8 → Pyruvate + Menaquinol 8 | cytosol | 1.1.2.3 | YM304_RS12225 | -